Rectum.out.p_ctg.gfa.seq.fa.len.circular.fa.047 (ParkinsonLab/ChickenGIT_modeling): chlorosalicylate degradation
Organism: an organism or community that the file does not name
3 reactions and 1 gene.

- H+ + NADH + Maleylacetate -> NAD + 3-Oxoadipate in the cytosol. 3-oxoadipate:NAD+ oxidoreductase (EC 1.3.1.32), encoded by Rectum_out_p_ctg_gfa_seq_fa_len_circular_1582658_1584088.
- H+ + NADPH + Maleylacetate -> NADP + 3-Oxoadipate in the cytosol. 3-oxoadipate:NADP+ oxidoreductase (EC 1.3.1.32), encoded by Rectum_out_p_ctg_gfa_seq_fa_len_circular_1582658_1584088.
- H+ + NADH + 5-Methylmaleylacetate -> NAD + 2-Methyl-3-oxoadipate in the cytosol. maleylacetate reductase (EC 1.3.1.32), encoded by Rectum_out_p_ctg_gfa_seq_fa_len_circular_1582658_1584088.